Pyruvate metabolism - Enterobacter hormaechei subsp. hoffmannii ECNIH3
KEGG pathway ecla00620
Organism: Enterobacter hormaechei subsp. hoffmannii ECNIH3 (Prokaryotes > Bacteria > Enterobacteria > Enterobacter)
The steps and any description are KEGG's general ones. This genome's genes are matched to them by orthology.
Class: Metabolism > Carbohydrate metabolism

## Pyruvate oxidation, pyruvate => acetyl-CoA (module M00307, complete in this genome)
1) Pyruvate + Thiamin diphosphate => 2-(alpha-Hydroxyethyl)thiamine diphosphate. Pyruvate + Thiamin diphosphate <=> 2-(alpha-Hydroxyethyl)thiamine diphosphate + CO2 (R00014, EC 1.2.4.1). Catalysed by pyruvate dehydrogenase E1 component: aceE (ECNIH3_03785).
2) 2-(alpha-Hydroxyethyl)thiamine diphosphate + Enzyme N6-(lipoyl)lysine <=> [Dihydrolipoyllysine-residue acetyltransferase] S-acetyldihydrolipoyllysine + Thiamin diphosphate (R03270, EC 1.2.4.1). Catalysed by pyruvate dehydrogenase E1 component: aceE.
3) [Dihydrolipoyllysine-residue acetyltransferase] S-acetyldihydrolipoyllysine <=> Acetyl-CoA + Enzyme N6-(dihydrolipoyl)lysine. Acetyl-CoA + Enzyme N6-(dihydrolipoyl)lysine <=> CoA + [Dihydrolipoyllysine-residue acetyltransferase] S-acetyldihydrolipoyllysine (R02569, EC 2.3.1.12). Catalysed by pyruvate dehydrogenase E2 component (dihydrolipoyllysine-residue acetyltransferase): aceF (ECNIH3_03790).
Alternative to steps 1-3: Pyruvate => Acetyl-CoA. Pyruvate + CoA + NAD+ <=> Acetyl-CoA + CO2 + NADH + H+ (R00209, EC 1.2.1.104). Catalysed by pyruvate dehydrogenase E1 component: aceE; dihydrolipoyl dehydrogenase: ECNIH3_03795; pyruvate dehydrogenase E2 component (dihydrolipoyllysine-residue acetyltransferase): aceF. Alternatively: 2 Reduced ferredoxin + Acetyl-CoA + CO2 + 2 H+ <=> 2 Oxidized ferredoxin + Pyruvate + CoA (R01196, EC 1.2.7.1). Catalysed by pyruvate-ferredoxin/flavodoxin oxidoreductase: ECNIH3_11310. Alternatively: Pyruvate + CoA + Oxidized flavodoxin <=> Acetyl-CoA + CO2 + Reduced flavodoxin (R10866, EC 1.2.8.1). Catalysed by pyruvate-ferredoxin/flavodoxin oxidoreductase: ECNIH3_11310.
4) Enzyme N6-(dihydrolipoyl)lysine <=> Enzyme N6-(lipoyl)lysine. Enzyme N6-(dihydrolipoyl)lysine + NAD+ <=> Enzyme N6-(lipoyl)lysine + NADH + H+ (R07618, EC 1.8.1.4). Catalysed by dihydrolipoyl dehydrogenase: ECNIH3_03795.

## Phosphate acetyltransferase-acetate kinase pathway, acetyl-CoA => acetate (module M00579, complete in this genome)
1) Acetyl-CoA <=> Acetyl phosphate. Acetyl-CoA + Orthophosphate <=> CoA + Acetyl phosphate (R00230, EC 2.3.1.8). Catalysed by phosphate acetyltransferase: ECNIH3_15095.
2) Acetyl phosphate <=> Acetate. ATP + Acetate <=> ADP + Acetyl phosphate (R00315, EC 2.7.2.1). Catalysed by acetate kinase: ECNIH3_15090.

## CAM (Crassulacean acid metabolism), dark (module M00168, complete in this genome)
1) Phosphoenolpyruvate + CO2 => Oxaloacetate. Orthophosphate + Oxaloacetate <=> H2O + Phosphoenolpyruvate + CO2 (R00345, EC 4.1.1.31). Catalysed by phosphoenolpyruvate carboxylase: ECNIH3_21480.
2) Oxaloacetate <=> (S)-Malate. (S)-Malate + NAD+ <=> Oxaloacetate + NADH + H+ (R00342, EC 1.1.1.37). Catalysed by malate dehydrogenase: ECNIH3_19705.

## Further reactions
(S)-Malate <=> Pyruvate + CO2. (S)-Malate + NADP+ <=> Pyruvate + CO2 + NADPH + H+ (R00216, EC 1.1.1.40). Catalysed by malate dehydrogenase (oxaloacetate-decarboxylating)(NADP+): ECNIH3_15555.
Pyruvate <=> Phosphoenolpyruvate. ATP + Pyruvate + H2O <=> AMP + Phosphoenolpyruvate + Orthophosphate (R00199, EC 2.7.9.2). Catalysed by pyruvate, water dikinase: ECNIH3_08960.
Phosphoenolpyruvate => Pyruvate. ATP + Pyruvate <=> ADP + Phosphoenolpyruvate (R00200, EC 2.7.1.40). Catalysed by pyruvate kinase: ECNIH3_09115, ECNIH3_12975.
Acetyl phosphate => Acetate. Acetyl phosphate + H2O <=> Acetate + Orthophosphate (R00317, EC 3.6.1.7). Catalysed by acylphosphatase: ECNIH3_07745.
Acetyl-CoA + Formate <=> Pyruvate. Acetyl-CoA + Formate <=> CoA + Pyruvate (R00212, EC 2.3.1.54). Catalysed by formate C-acetyltransferase: ECNIH3_07460, ECNIH3_19125.
Acetate <=> Acetyl adenylate. ATP + Acetate <=> Diphosphate + Acetyl adenylate (R00316, EC 6.2.1.1). Catalysed by acetyl-CoA synthetase: ECNIH3_01835.
Acetyl adenylate <=> Acetyl-CoA. Acetyl adenylate + CoA <=> AMP + Acetyl-CoA (R00236, EC 6.2.1.1). Catalysed by acetyl-CoA synthetase: ECNIH3_01835.
Acetyl-CoA => Acetoacetyl-CoA. 2 Acetyl-CoA <=> CoA + Acetoacetyl-CoA (R00238, EC 2.3.1.9). Catalysed by acetyl-CoA C-acetyltransferase: ECNIH3_17470.
Acetyl-CoA => (S)-Malate. (S)-Malate + CoA <=> Acetyl-CoA + H2O + Glyoxylate (R00472, EC 2.3.3.9). Catalysed by malate synthase: ECNIH3_01535.
(S)-Malate <=> Pyruvate. (S)-Malate + NAD+ <=> Pyruvate + CO2 + NADH + H+ (R00214, EC 1.1.1.38). Catalysed by malate dehydrogenase (oxaloacetate-decarboxylating): ECNIH3_10955.
Pyruvate => Acetate. Pyruvate + Ubiquinone + H2O <=> Acetate + Ubiquinol + CO2 (R03145, EC 1.2.5.1). Catalysed by pyruvate dehydrogenase (quinone): ECNIH3_07315.
Acetyl-CoA => Malonyl-CoA. ATP + Acetyl-CoA + HCO3- <=> ADP + Orthophosphate + Malonyl-CoA (R00742, EC 6.4.1.2). Catalysed by acetyl-CoA carboxylase, biotin carboxylase subunit: ECNIH3_19815; acetyl-CoA carboxylase carboxyl transferase subunit alpha: ECNIH3_04130; acetyl-CoA carboxylase carboxyl transferase subunit beta: ECNIH3_15215; acetyl-CoA carboxylase biotin carboxyl carrier protein: ECNIH3_19810.
Acetyl-CoA => alpha-Isopropylmalate. alpha-Isopropylmalate + CoA <=> Acetyl-CoA + 3-Methyl-2-oxobutanoic acid + H2O (R01213, EC 2.3.3.13). Catalysed by 2-isopropylmalate synthase: ECNIH3_03595.
Pyruvate <=> (R)-Lactate. (R)-Lactate + Quinone <=> Pyruvate + Hydroquinone (R11591, EC 1.1.5.12). Catalysed by D-lactate dehydrogenase (quinone): ECNIH3_14535.
(R)-Lactate <=> Pyruvate. (R)-Lactate + NAD+ <=> Pyruvate + NADH + H+ (R00704, EC 1.1.1.28). Catalysed by D-lactate dehydrogenase (quinone): ECNIH3_14535; D-lactate dehydrogenase: ECNIH3_10015.
Oxaloacetate <=> Phosphoenolpyruvate. ATP + Oxaloacetate <=> ADP + Phosphoenolpyruvate + CO2 (R00341, EC 4.1.1.49). Catalysed by phosphoenolpyruvate carboxykinase (ATP): ECNIH3_20440.
Phosphoenolpyruvate => Pyruvate. Nucleoside triphosphate + Pyruvate <=> NDP + Phosphoenolpyruvate (R02320, EC 2.7.1.40). Catalysed by pyruvate kinase: ECNIH3_09115, ECNIH3_12975.
(S)-Malate <=> Fumarate. (S)-Malate <=> Fumarate + H2O (R01082, EC 4.2.1.2). Catalysed by fumarate hydratase D: ECNIH3_09145; fumarate hydratase, class I: ECNIH3_09550, ECNIH3_13755; fumarate hydratase, class II: fumC (ECNIH3_09555); fumarate hydratase E: ECNIH3_17910.
Fumarate => Succinate. Quinone + Succinate <=> Hydroquinone + Fumarate (R02164, EC 1.3.5.1). Catalysed by succinate dehydrogenase flavoprotein subunit: ECNIH3_02185; succinate dehydrogenase iron-sulfur subunit: ECNIH3_02180; succinate dehydrogenase subunit C: ECNIH3_02175; succinate dehydrogenase subunit D: ECNIH3_02170.
(S)-Malate <=> Oxaloacetate. (S)-Malate + FAD <=> Oxaloacetate + FADH2 (R01257, EC 1.1.5.4). Catalysed by malate dehydrogenase (quinone): ECNIH3_14800.
(S)-Lactate => Pyruvate. (S)-Lactate + 2 Ferricytochrome c <=> Pyruvate + 2 Ferrocytochrome c + 2 H+ (R00196, EC 1.1.2.3). Catalysed by L-lactate dehydrogenase (cytochrome): lldD (ECNIH3_21325).
Ethanol <=> Acetaldehyde. Ethanol + NADP+ <=> Acetaldehyde + NADPH + H+ (R00746, EC 1.1.1.2). Catalysed by alcohol/geraniol dehydrogenase (NADP+): ECNIH3_19590.
Acetaldehyde <=> Acetyl-CoA. Acetaldehyde + CoA + NAD+ <=> Acetyl-CoA + NADH + H+ (R00228, EC 1.2.1.10). Catalysed by acetaldehyde dehydrogenase / alcohol dehydrogenase: ECNIH3_11970.
Acetaldehyde <=> Acetate. Acetaldehyde + NADP+ + H2O <=> Acetate + NADPH + H+ (R00711, EC 1.2.1.-). Catalysed by aldehyde dehydrogenase: ECNIH3_21250.
Ethanol <=> Acetaldehyde. Ethanol + NAD+ <=> Acetaldehyde + NADH + H+ (R00754, EC 1.1.1.1). Catalysed by S-(hydroxymethyl)glutathione dehydrogenase / alcohol dehydrogenase: ECNIH3_10350, ECNIH3_18400; acetaldehyde dehydrogenase / alcohol dehydrogenase: ECNIH3_11970; alcohol dehydrogenase, propanol-preferring: adhP (ECNIH3_10985); alcohol dehydrogenase: ECNIH3_21705.
(R)-S-Lactoylglutathione => (R)-Lactate. (R)-S-Lactoylglutathione + H2O <=> Glutathione + (R)-Lactate (R01736, EC 3.1.2.6). Catalysed by hydroxyacylglutathione hydrolase: ECNIH3_04270, ECNIH3_07575.
(R)-Lactaldehyde <=> Methylglyoxal. (R)-Lactaldehyde + NAD+ <=> Methylglyoxal + NADH + H+ (R02527, EC 1.1.1.79). Catalysed by glyoxylate/hydroxypyruvate reductase: ghrA (ECNIH3_07955).
(R)-S-Lactoylglutathione <=> Methylglyoxal. (R)-S-Lactoylglutathione <=> Glutathione + Methylglyoxal (R02530, EC 4.4.1.5). Catalysed by lactoylglutathione lyase: ECNIH3_09365.

## Other genes on the map
ECNIH3_01265: bifunctional glyoxylate/hydroxypyruvate reductase [K00090; EC 1.1.1.79, 1.1.1.81, 1.1.1.215]
[EC:4.2.1.2]

## Modules complete in this genome
Phosphate acetyltransferase-acetate kinase pathway, acetyl-CoA => acetate (M00579)
CAM (Crassulacean acid metabolism), dark (M00168)
Pyruvate oxidation, pyruvate => acetyl-CoA (M00307)
